HOT1A3_Union_nogap_model_SEED_model (wosnat/HOT1A3-model): Glycosphingolipid biosynthesis - ganglio series
Organism: an organism or community that the file does not name
3 reactions and 6 genes.
The model file names no subsystems; reactions are grouped by the subsystem or pathway that their identifiers have in BiGG, VMH, KEGG or MetaCyc, so a group may be only a fragment of its pathway.

1. D Galactosyl N acetyl D galactosaminyl N acetylneuraminyl D galactosyl D glucosylceramide galactohydrolase, EC 3.2.1.23
   H2O + GM1 <=> Galactose + GM2  (cytosol_0)
   Genes: ACZ81_RS01185

2. N Acetyl D galactosaminyl N acetylneuraminyl D galactosyl D glucosylceramide N acetylhexosaminohydrolase, EC 3.2.1.52
   H2O + GM2 <=> N-Acetyl-D-chondrosamine + GM3  (cytosol_0)
   Genes: ACZ81_RS08140 or ACZ81_RS14495 or ACZ81_RS02405 or ACZ81_RS18565

3. CMP N acetylneuraminate alpha N acetylneuraminyl 2 3 beta D galactoside alpha 2 8 N acetylneuraminyltransferase, EC 2.4.99.8
   CMP-N-acetylneuraminate + GM3 <=> CMP + H+ + GD3  (cytosol_0)
   Genes: ACZ81_RS12995